Organism: Saccharomyces cerevisiae S288C
Source: YMDB

## Reactions of these enzymes among the pathway's metabolites
1. PA(16:1(11Z)/18:1(11Z)) + Hydrogen Ion + Cytidine triphosphate => Pyrophosphate + CDP-DG(16:1(11Z)/18:1(11Z)); enzyme: Phosphatidate cytidylyltransferase (CDS1), Phosphatidate cytidylyltransferase, mitochondrial (TAM41)
2. CDP-DG(16:1(11Z)/18:1(11Z)) + Glycerol 3-phosphate => PGP(16:1(11Z)/18:1(11Z)) + Hydrogen Ion + Cytidine monophosphate; enzyme: CDP-diacylglycerol--glycerol-3-phosphate 3-phosphatidyltransferase (PGS1)
3. PGP(16:1(11Z)/18:1(11Z)) + Water => Phosphate + PG(16:1(11Z)/18:1(11Z)); enzyme: Phosphatidylglycerophosphatase GEP4, mitochondrial (GEP4)
4. PG(16:1(11Z)/18:1(11Z)) + CDP-DG(16:1(9Z)/18:1(11Z)) => Cytidine monophosphate + Hydrogen Ion + CL(16:1(11Z)/18:1(11Z)/16:1(9Z)/18:1(11Z)); enzyme: Cardiolipin synthase (CRD1)
5. CL(16:1(11Z)/18:1(11Z)/16:1(9Z)/18:1(11Z)) => 1-MLCL(0:0/16:0/16:0/16:0); enzyme: Cld1p (N1P9W4)
6. 2-MLCL(16:0/16:0/16:0/0:0) => CL(16:1(11Z)/18:1(11Z)/16:1(9Z)/18:1(11Z)); enzyme: Taz1p (N1NWI7)

## Proteins
Probable 1-acyl-sn-glycerol-3-phosphate acyltransferase (SLC1, YDL052C, P33333); Glycerol-3-phosphate O-acyltransferase 1 (GPT1, YBL011W, P32784); Glycerol-3-phosphate O-acyltransferase 2 (GPT2, YKR067W, P36148); Lysophospholipid acyltransferase (ALE1, YOR175C, Q08548); CDP-diacylglycerol--glycerol-3-phosphate 3-phosphatidyltransferase (PGS1, YCL004W, P25578); Phosphatidate cytidylyltransferase (CDS1, YBR029C, P38221); Cardiolipin synthase (CRD1, YDL142C, Q07560); Lipase 5 (TGL5, YOR081C, Q12043); Lipase 4 (TGL4, YKR089C, P36165); Phosphatidylglycerophosphatase GEP4, mitochondrial (GEP4, YHR100C, P38812); Taz1p (N1NWI7); Cld1p (N1P9W4); Mitochondrial distribution and morphology protein 35 (MDM35, YKL053C-A, O60200); Mitochondrial distribution and morphology protein 10 (MDM10, YAL010C, P18409); Maintenance of mitochondrial morphology protein 1 (MMM1, YLL006W, P41800); Mitochondrial distribution and morphology protein 34 (MDM34, YGL219C, P53083); Phosphatidate cytidylyltransferase, mitochondrial (TAM41, YGR046W, P53230); Protein UPS1, mitochondrial (UPS1, YLR193C, Q05776); Lysophosphatidic acid:oleoyl-CoA acyltransferase 1 (LOA1, YPR139C, Q06508); Mitochondrial distribution and morphology protein 12 (MDM12, YOL009C, Q92328)

## Metabolites
Coenzyme A; Glycerol 3-phosphate; Pyrophosphate; LPA(16:0/0:0); Cytidine triphosphate; Palmityl-CoA; Dihydroxyacetone phosphate; Cytidine monophosphate; NADPH; NADP; hexadec-2-enoyl-CoA; palmitoyl-CoA; hydron; water; phosphate; PA(16:0/16:1(9Z)); CL(16:1(11Z)/18:1(11Z)/16:1(9Z)/18:1(11Z)); 1-MLCL(0:0/16:0/16:0/16:0); 2-MLCL(16:0/16:0/16:0/0:0); CDP-DG(16:1(11Z)/18:1(11Z)); CDP-DG(16:1(9Z)/18:1(11Z)); PA(16:1(11Z)/18:1(11Z)); PGP(16:1(11Z)/18:1(11Z)); PG(16:1(11Z)/18:1(11Z)); Glycerone phosphate

Pathway: Cardiolipin Biosynthesis CL(16:1(11Z)/18:1(11Z)/16:1(9Z)/18:1(11Z)) (PW012750)